One subsystem of SRR9205543.asm1 (Gibbons-Lab/2021_microbiome_course_data), a genome-scale metabolic model of an organism or community that the file does not name: 20 reactions and 26 genes.
The model file names no subsystems; reactions are grouped by the subsystem or pathway that their identifiers have in BiGG, VMH, KEGG or MetaCyc, so a group may be only a fragment of its pathway.

1. 3-deoxy-D-arabino-heptulosonate 7-phosphate synthetase, EC 2.5.1.54
   D-Erythrose 4-phosphate + H2O + Phosphoenolpyruvate => 2-Dehydro-3-deoxy-D-arabino-heptonate 7-phosphate + Phosphate  (cytosol)
   Genes: k141_40_17 or k141_74_178

2. 3-dehydroquinate synthase, EC 4.2.3.4
   2-Dehydro-3-deoxy-D-arabino-heptonate 7-phosphate => 3-Dehydroquinate + Phosphate  (cytosol)
   Genes: k141_29_56

3. 3-dehydroquinate dehydratase, irreversible, EC 4.2.1.10
   3-Dehydroquinate => 3-Dehydroshikimate + H2O  (cytosol)
   Genes: k141_23_12 or k141_29_56 or k141_46_132

4. Shikimate dehydrogenase, EC 1.1.1.25, 1.1.1.282
   3-Dehydroshikimate + H+ + NADPH <=> NADP+ + Shikimate  (cytosol)
   Genes: k141_29_56 or k141_72_59 or k141_76_19

5. Shikimate kinase, EC 2.7.1.71
   ATP + Shikimate => ADP + H+ + Shikimate 5-phosphate  (cytosol)
   Genes: k141_29_56 or k141_88_77

6. 3-phosphoshikimate 1-carboxyvinyltransferase, EC 2.5.1.19
   Phosphoenolpyruvate + Shikimate 5-phosphate <=> 5-O-(1-Carboxyvinyl)-3-phosphoshikimate + Phosphate  (cytosol)
   Genes: k141_29_56 or k141_29_69

7. Chorismate synthase, EC 4.2.3.5
   5-O-(1-Carboxyvinyl)-3-phosphoshikimate => Chorismate + Phosphate  (cytosol)
   Genes: k141_74_303

8. Anthranilate synthase, EC 4.1.3.27
   Chorismate + L-Glutamine => Anthranilate + L-Glutamate + H+ + Pyruvate  (cytosol)
   Genes: k141_6_120 or k141_6_121 or (k141_15_106 and k141_6_121) or (k141_6_120 and k141_6_121) or (k141_6_120 and k141_6_122)

9. Anthranilate phosphoribosyltransferase, EC 2.4.2.18
   Anthranilate + 5-Phospho-alpha-D-ribose 1-diphosphate => Diphosphate + N-(5-Phospho-D-ribosyl)anthranilate  (cytosol)
   Genes: k141_6_120 or k141_6_121 or k141_6_122

10. Phosphoribosylanthranilate isomerase (irreversible), EC 5.3.1.24
   N-(5-Phospho-D-ribosyl)anthranilate => 1-(2-Carboxyphenylamino)-1-deoxy-D-ribulose 5-phosphate  (cytosol)
   Genes: k141_39_42 or k141_6_123 or k141_6_124

11. Indole-3-glycerol-phosphate synthase, EC 4.1.1.48
   1-(2-Carboxyphenylamino)-1-deoxy-D-ribulose 5-phosphate + H+ => C'-(3-Indolyl)-glycerol 3-phosphate + CO2 + H2O  (cytosol)
   Genes: k141_6_121 or k141_6_123 or k141_6_124

12. Tryptophan synthase (indoleglycerol phosphate), EC 4.2.1.20
   C'-(3-Indolyl)-glycerol 3-phosphate + L-Serine => Glyceraldehyde 3-phosphate + H2O + L-Tryptophan  (cytosol)
   Genes: k141_6_119 or k141_6_125 or (k141_23_33 and k141_6_125) or (k141_6_119 and k141_6_125) or (k141_23_33 and k141_6_119 and k141_6_125)

13. Tryptophan synthase (indoleglycerol phosphate), EC 4.1.2.8, 4.2.1.20
   C'-(3-Indolyl)-glycerol 3-phosphate => Glyceraldehyde 3-phosphate + Indole  (cytosol)
   Genes: k141_6_119 or k141_6_125 or (k141_6_119 and k141_6_125)

14. Tryptophan synthase (indole), EC 4.2.1.122, 4.2.1.20
   Indole + L-Serine => H2O + L-Tryptophan  (cytosol)
   Genes: k141_23_33 or k141_6_119 or (k141_6_119 and k141_6_125)

15. Phenylalanine transaminase, EC 2.6.1.1, 2.6.1.5, 2.6.1.57, 2.6.1.9
   2-Oxoglutarate + L-Phenylalanine <=> L-Glutamate + Phenylpyruvate  (cytosol)
   Genes: k141_23_300 or k141_29_185 or k141_71_153 or k141_87_70

16. Tyrosine transaminase, EC 2.6.1.1, 2.6.1.5, 2.6.1.57, 2.6.1.9
   2-Oxoglutarate + L-Tyrosine <=> 3-(4-Hydroxyphenyl)pyruvate + L-Glutamate  (cytosol)
   Genes: k141_23_300 or k141_29_185 or k141_71_153 or k141_87_70

17. Tyrosine transaminase  irreversible, EC 2.6.1.1, 2.6.1.5, 2.6.1.57, 2.6.1.9
   3-(4-Hydroxyphenyl)pyruvate + L-Glutamate => 2-Oxoglutarate + L-Tyrosine  (cytosol)
   Genes: k141_29_185 or k141_71_153

18. Chorismate mutase, EC 5.4.99.5
   Chorismate => Prephenate  (cytosol)
   Genes: k141_40_15 or k141_40_17 or k141_40_18

19. Prephenate dehydrogenase, EC 1.3.1.12
   NAD+ + Prephenate => 3-(4-Hydroxyphenyl)pyruvate + CO2 + NADH  (cytosol)
   Genes: k141_40_18

20. Prephenate dehydratase, EC 4.2.1.51, 4.2.1.91
   H+ + Prephenate => CO2 + H2O + Phenylpyruvate  (cytosol)
   Genes: k141_40_15

Genes: k141_6_120, k141_6_121, k141_6_122, k141_15_106, k141_40_15, k141_40_17, k141_40_18, k141_74_303, k141_74_178, k141_29_56, k141_23_12, k141_46_132, k141_6_123, k141_6_124, k141_23_300, k141_29_185, k141_71_153, k141_87_70, k141_39_42, k141_29_69, k141_72_59, k141_76_19, k141_88_77, k141_6_119, k141_6_125, k141_23_33

Subsystem: Tyrosine, Tryptophan, and Phenylalanine Metabolism